BL (cumbof/muODE): L-glutamate degradation II
Organism: an organism or community that the file does not name
8 reactions and 5 genes.

1. L-Aspartate:2-oxoglutarate aminotransferase, EC 2.6.1.1, 2.6.1.57, 2.6.1.27
   2-Oxoglutarate + L-Aspartate <-> L-Glutamate + Oxaloacetate  (cytosol)
   Genes: CP001095_1_1471 or CP001095_1_2361 or CP001095_1_491

2. L-Phenylalanine:2-oxoglutarate aminotransferase, EC 2.6.1.1, 2.6.1.57, 2.6.1.27
   2-Oxoglutarate + L-Phenylalanine <-> L-Glutamate + Phenylpyruvate  (cytosol)
   Genes: CP001095_1_1471 or CP001095_1_2361 or CP001095_1_491

3. L-Tyrosine:2-oxoglutarate aminotransferase, EC 2.6.1.1, 2.6.1.57, 2.6.1.27
   2-Oxoglutarate + L-Tyrosine <-> L-Glutamate + p-hydroxyphenylpyruvate  (cytosol)
   Genes: CP001095_1_1471 or CP001095_1_2361 or CP001095_1_491

4. L-Cysteine:2-oxoglutarate aminotransferase, EC 2.6.1.1, 2.6.1.57, 2.6.1.27
   2-Oxoglutarate + L-Cysteine <-> L-Glutamate + Mercaptopyruvate  (cytosol)
   Genes: CP001095_1_1471 or CP001095_1_2361 or CP001095_1_491

5. L-Cysteate:2-oxoglutarate aminotransferase, EC 2.6.1.1, 2.6.1.57, 2.6.1.27
   2-Oxoglutarate + L-Cysteate <-> L-Glutamate + 3-Sulfopyruvate  (cytosol)
   Genes: CP001095_1_1471 or CP001095_1_2361 or CP001095_1_491

6. 3-Sulfino-L-alanine:2-oxoglutarate aminotransferase, EC 2.6.1.1, 2.6.1.57, 2.6.1.27
   2-Oxoglutarate + 3-Sulfinoalanine <-> L-Glutamate + 3-Sulfinopyruvate  (cytosol)
   Genes: CP001095_1_1471 or CP001095_1_2361 or CP001095_1_491

7. L-erythro-4-Hydroxyglutamate:2-oxoglutarate aminotransferase, EC 2.6.1.1, 2.6.1.57, 2.6.1.27
   2-Oxoglutarate + (2S,4R)-2-amino-4-hydroxypentanedioate <-> L-Glutamate + (2R)-2-hydroxy-4-oxopentanedioate  (cytosol)
   Genes: CP001095_1_1471 or CP001095_1_2361 or CP001095_1_491

8. L-Aspartate ammonia-lyase, EC 3.5.1.38, 3.5.1.2
   L-Aspartate -> NH3 + Fumarate  (cytosol)
   Genes: CP001095_1_829 or CP001095_1_323